Carbohydrates and related molecules in an organism or community that the file does not name
Subsystem of G2M07 (sirno/niche_expansion_data), a genome-scale metabolic model of an organism or community that the file does not name. It holds 7 reactions and 3 genes.
The model file names no subsystems; reactions are grouped by the subsystem or pathway that their identifiers have in BiGG, VMH, KEGG or MetaCyc, so a group may be only a fragment of its pathway.

1. Arabinose reductase, EC 1.1.1.2, 1.1.1.21
   L-Arabinose + H+ + NADPH <-> NADP+ + L Arabinitol  (cytosol)
   Genes: SEED_fig_6666666_304741_peg_979

2. FORAMD, EC 3.5.1.49
   H2O + Formamide -> Formate + Ammonium  (cytosol)

3. Glyoxalate carboligase, EC 4.1.1.47
   2 Glyoxylate + H+ -> CO2 + 2 Hydroxy 3 oxopropanoate  (cytosol)

4. 2 hydroxy 3 oxopropionate reductase  NAD, EC 1.1.1, 1.1.1.60
   (R)-Glycerate + NAD+ <-> H+ + NADH + 2 Hydroxy 3 oxopropanoate  (cytosol)
   Genes: SEED_fig_6666666_304741_peg_598

5. Inositol catabolic reactions  lumped
   ATP + 2-Inosose -> ADP + Dihydroxyacetone phosphate + 2 H+ + Malonate semialdehyde  (cytosol)

6. Maltodextrin glucosidase  dextrin
   2 H2O + Dextrin -> 2 D-Glucose  (cytosol)
   Genes: SEED_fig_6666666_304741_peg_2571

7. Salicin 6 phosphate glucohydrolase, EC 3.2.1.86
   H2O + Salicin 6-phosphate -> D-Glucose 6-phosphate + 2 Hydroxymethyl phenol  (cytosol)

Genes: SEED_fig_6666666_304741_peg_979, SEED_fig_6666666_304741_peg_598, SEED_fig_6666666_304741_peg_2571